Peptidoglycan biosynthesis in Bifidobacterium dentium
Subsystem of 1689.0 (lanl/friendlyNets), a genome-scale metabolic model of Bifidobacterium dentium. It holds 8 reactions and 7 genes.
The model file names no subsystems; reactions are grouped by the subsystem or pathway that their identifiers have in BiGG, VMH, KEGG or MetaCyc, so a group may be only a fragment of its pathway.

reaction | equation | compartment | EC | gene rule | PMID
UDP-N-acetylmuramoyl-L-alanyl-D-glutamate:L-lysine gamma-ligase (ADP-forming) | L-Lysine + UDP-N-acetylmuramoyl-L-alanyl-D-glutamate + ATP => UDP-N-acetylmuramoyl-L-alanyl-D-glutamyl-L-lysine + ADP + Phosphate + H+ | cytosol | 6.3.2.7 | QTL79154.1 | -
UDP-N-acetylmuramoyl-L-alanyl-D-glutamyl-L-lysine:alanyl-D-alanine | Ala-Ala + UDP-N-acetylmuramoyl-L-alanyl-gamma-D-glutamyl-L-lysine + ATP => ADP + Phosphate + H+ + UDPMurAc(oyl-L-Ala-D-gamma-Glu-L-Lys-D-Ala-D-Ala) | cytosol | 6.3.2.10 | QTL80786.1 | -
UDPMurAc(oyl-L-Ala-D-gamma-Glu-L-Lys-D-Ala-D-Ala):undecaprenyl-phosphate phospho-N-acetylmuramoyl-pentapeptide-transferase | Undecaprenylphosphate + UDPMurAc(oyl-L-Ala-D-gamma-Glu-L-Lys-D-Ala-D-Ala) <=> MurAc(oyl-L-Ala-D-gamma-Glu-L-Lys-D-Ala-D-Ala)-diphospho- undecaprenol + UMP | cytosol | 2.7.8.13 | QTL79153.1 | -
UDP-N-acetylmuramoyl-L-alanyl-gamma-D-glutamyl-meso-2,6-diaminopimeloyl-D-alanyl-D-alanine:undecaprenyl-phosphate phospho-N-acetylmuramoyl-pentapeptide-transferase | UDP-N-acetylmuramoyl-L-alanyl-D-glutamyl-6-carboxy-L-lysyl-D-alanyl- D-alanine + Undecaprenylphosphate <=> UMP + Undecaprenyl-diphospho-N-acetylmuramoyl-L-alanyl-D-glutamyl-meso-2-6-diaminopimeloyl-D-alanyl-D-alanine | cytosol | 2.7.8.13 | QTL79153.1 | -
UDP-N-acetyl-D-glucosamine:undecaprenyl-diphospho-N-acetylmuramoyl-L-alanyl-gamma-D-glutamyl-meso-2,6-diaminopimeloyl-D-alanyl-D-alanine 4-beta-N-acetylglucosaminlytransferase | UDP-N-acetylglucosamine + Undecaprenyl-diphospho-N-acetylmuramoyl-L-alanyl-D-glutamyl-meso-2-6-diaminopimeloyl-D-alanyl-D-alanine <=> UDP + Undecaprenyl-diphospho-N-acetylmuramoyl--N-acetylglucosamine-L-ala-D-glu-meso-2-6-diaminopimeloyl-D-ala-D-ala | cytosol | 2.4.1.227 | QTL79151.1 | -
UDP-N-acetyl-D-glucosamine:N-acetyl-alpha-D-muramyl(oyl-L-Ala-gamma-D-Glu-L-Lys-D-Ala-D-Ala)-diphosphoundecaprenol 4-beta-N-acetylglucosaminlytransferase | UDP-N-acetylglucosamine + MurAc(oyl-L-Ala-D-gamma-Glu-L-Lys-D-Ala-D-Ala)-diphospho- undecaprenol <=> UDP + Undecaprenyl-diphospho-N-acetylmuramoyl-(N-acetylglucosamine)-L-alanyl-gamma-D-glutamyl-L-lysyl-D-alanyl-D-alanine | cytosol | 2.4.1.227 | QTL79151.1 | -
Undecaprenyl-diphospho-N-acetylmuramoyl-(N-acetylglucosamine)-L-alanyl-gamma-D-glutamyl-L-lysyl-D-alanyl-D-alanine:ammonia ligase (ADP-forming) | Undecaprenyl-diphospho-N-acetylmuramoyl-(N-acetylglucosamine)-L-alanyl-gamma-D-glutamyl-L-lysyl-D-alanyl-D-alanine + ATP + NH3 => Undecaprenyl-diphospho-N-acetylmuramoyl-(N-acetylglucosamine)-L-alanyl-D-isoglutaminyl-L-lysyl-D-alanyl-D-alanine + ADP + Phosphate + H+ | cytosol | 6.3.5.- | QTL78920.1 or QTL79168.1 | -
Undecaprenyl-diphosphate phosphohydrolase | H2O + Bactoprenyl diphosphate => Phosphate + 2 H+ + Undecaprenylphosphate | cytosol | 3.6.1.27 | QTL80629.1 | -